NAD and NADP cofactor biosynthesis global|NAD regulation in an organism or community that the file does not name
Subsystem of MEint10152Balanced (celawson87/reverseEcology), a genome-scale metabolic model of an organism or community that the file does not name. It holds 3 reactions and 3 genes.

reaction | equation | compartment | EC | gene rule | PMID
rxn02155: ATP:nicotinamide-nucleotide adenylyltransferase | ATP + Nicotinate ribonucleotide <-> PPi + Deamido-NAD | cytoplasm | 2.7.7.1, 2.7.7.18 | kb|g.236126.CDS.1013 | -
rxn00138: Deamino-NAD+:ammonia ligase (AMP-forming) | ATP + NH3 + Deamido-NAD -> NAD + PPi + AMP | cytoplasm | 6.3.1.5 | kb|g.236126.CDS.1009 | -
rxn02402: Nicotinate-nucleotide:pyrophosphate phosphoribosyltransferase | PPi + CO2 + Nicotinate ribonucleotide -> 2 H+ + PRPP + Quinolinate | cytoplasm | 2.4.2.19 | kb|g.236126.CDS.723 | -

Genes: kb|g.236126.CDS.1013, kb|g.236126.CDS.1009, kb|g.236126.CDS.723